Biosynthesis of siderophore group nonribosomal peptides in Chromobacterium haemolyticum
Subsystem of 394935.39 (emmamglass/ProbioticsAndWomensHealth), a genome-scale metabolic model of Chromobacterium haemolyticum. It holds 3 reactions and 3 genes.
The model file names no subsystems; reactions are grouped by the subsystem or pathway that their identifiers have in BiGG, VMH, KEGG or MetaCyc, so a group may be only a fragment of its pathway.
Gene identifiers with a prefix, such as chae:CH06BL_06560, appear to be sequence matches in KEGG and can belong to other species.

reaction | equation | compartment | EC | gene rule | PMID
Isochorismate Pyruvate-Lyase (Salicylate-Forming) | Isochorismate => Pyruvate + SALC | cytosol | 4.2.99.21 | chae:CH06BL_06560 | -
Isochorismate pyruvate-hydrolase | H2O + Isochorismate <=> 2,3-Dihydroxy-2,3-dihydrobenzoate + Pyruvate | cytosol | 3.3.2.1 | chae:CH06BL_24460 | -
(2S,3S)-2,3-dihydro-2,3-dihydroxybenzoate:NAD+ oxidoreductase | NAD + 2,3-Dihydroxy-2,3-dihydrobenzoate => 2,3-Dihydroxybenzoate + NADH + H+ | cytosol | 1.3.1.28 | chae:CH06BL_24470 | -

Genes: chae:CH06BL_06560, chae:CH06BL_24460, chae:CH06BL_24470